One subsystem of iJN746 (SophiaSantos/DesignOptimizationMicrobialCommunities), a genome-scale metabolic model of Pseudomonas putida KT2440: 3 reactions and 4 genes.

reaction | equation | compartment | EC | gene rule | PMID
hydroxymethylglutaryl-CoA lyase | Hydroxymethylglutaryl-CoA → Acetoacetate + Acetyl-CoA | cytoplasm | 4.1.3.4 | PP_3540 | -
(R)-3-Hydroxybutanoate:NAD+ oxidoreductase | Nicotinamide adenine dinucleotide + (R)-3-Hydroxybutanoate ⇌ H+ + Nicotinamide adenine dinucleotide - reduced + Acetoacetate | cytoplasm | 1.1.1.30 | PP_3073 | -
3-oxoacid CoA-transferase (Succinyl-CoA: acetoacetate) | Succinyl-CoA + Acetoacetate → Acetoacetyl-CoA + Succinate | cytoplasm | 2.8.3.5 | PP_3122 and PP_3123 | -

Genes: PP_3540, PP_3073, PP_3122, PP_3123

Subsystem: Synthesis and degradation of Ketones Bodies